Path2Models BMID000000142773: Styrene degradation
Organism: Nostoc sp. PCC 7107
2 reactions and 1 gene.
The model assigns no subsystems; reactions are grouped by the KEGG pathway of their KEGG reaction, so a group may be only a fragment of its pathway. Arrows are two-way because the pipeline did not curate directions.

reaction | equation | compartment | EC | gene rule | PMID
MNXR706_i: 2-phenylacetamide amidohydrolase | H(+) + H2O + 2-phenylacetamide ⇌ H(+) + NH4(+) + phenylacetate | intracellular | 3.5.1.4 | Nos7107_0886 | -
MNXR55043_i: R05551 | H2O + acrylamide ⇌ acrylate + NH4(+) | intracellular | 3.5.1.4, 3.5.1.49 | Nos7107_0886 | -